SRR9205910.asm1 (Gibbons-Lab/2021_microbiome_course_data): Pyrimidine metabolism
Organism: an organism or community that the file does not name
17 reactions and 5 genes.
The model file names no subsystems; reactions are grouped by the subsystem or pathway that their identifiers have in BiGG, VMH, KEGG or MetaCyc, so a group may be only a fragment of its pathway.

1. DATP:cytidine 5'-phosphotransferase, EC 2.7.1.48
   Cytidine + DATP -> CMP + DADP + H+  (cytosol)
   Genes: k141_46_343

2. DATP:uridine 5'-phosphotransferase, EC 2.7.1.48
   DATP + Uridine -> DADP + H+ + UMP  (cytosol)
   Genes: k141_46_343

3. DCMP deaminase, EC 3.5.4.12
   DCMP + H2O + H+ -> DUMP + Ammonium  (cytosol)
   Genes: k141_0_58

4. DCTP:cytidine 5'-phosphotransferase, EC 2.7.1.48
   Cytidine + DCTP -> CMP + DCDP + H+  (cytosol)
   Genes: k141_46_343

5. DCTP:uridine 5'-phosphotransferase, EC 2.7.1.48
   DCTP + Uridine -> DCDP + H+ + UMP  (cytosol)
   Genes: k141_46_343

6. DGTP:cytidine 5'-phosphotransferase, EC 2.7.1.48
   Cytidine + DGTP -> CMP + DGDP + H+  (cytosol)
   Genes: k141_46_343

7. DGTP:uridine 5'-phosphotransferase, EC 2.7.1.48
   DGTP + Uridine -> DGDP + H+ + UMP  (cytosol)
   Genes: k141_46_343

8. Dihydropyrimidinase, EC 3.5.2.2
   5,6-dihydrouracil + H2O -> N-Carbamoyl-beta-alanine + H+  (cytosol)
   Genes: k141_1_12

9. DTTP:cytidine 5'-phosphotransferase, EC 2.7.1.48
   Cytidine + DTTP -> CMP + DTDP + H+  (cytosol)
   Genes: k141_46_343

10. DTTP:uridine 5'-phosphotransferase, EC 2.7.1.48
   DTTP + Uridine -> DTDP + H+ + UMP  (cytosol)
   Genes: k141_46_343

11. DUTP:cytidine 5'-phosphotransferase, EC 2.7.1.48
   Cytidine + DUTP <-> CMP + DUDP + H+  (cytosol)
   Genes: k141_46_343

12. DUTP:uridine 5'-phosphotransferase, EC 2.7.1.48
   DUTP + Uridine -> DUDP + H+ + UMP  (cytosol)
   Genes: k141_46_343

13. UTP:cytidine 5'-phosphotransferase, EC 2.7.1.48
   Cytidine + UTP -> CMP + H+ + UDP  (cytosol)
   Genes: k141_46_343

14. UTP:uridine 5'-phosphotransferase, EC 2.7.1.48
   Uridine + UTP -> H+ + UDP + UMP  (cytosol)
   Genes: k141_46_343

15. ITP:cytidine 5'-phosphotransferase, EC 2.7.1.48
   Cytidine + ITP -> CMP + H+ + IDP  (cytosol)
   Genes: k141_39_32 or k141_46_343

16. Pyruvate kinase(5), EC 2.7.1.40
   H+ + IDP + Phosphoenolpyruvate -> ITP + Pyruvate  (cytosol)
   Genes: k141_12_57

17. Uridine kinase (ITP:Uridine), EC 2.7.1.48
   ITP + Uridine -> H+ + IDP + UMP  (cytosol)
   Genes: k141_39_32 or k141_46_343

Genes: k141_46_343, k141_0_58, k141_1_12, k141_39_32, k141_12_57